# Metabolic pathways - Burkholderia savannae (part 7 of 10)
KEGG pathway bsav01100
Organism: Burkholderia savannae (Prokaryotes > Bacteria > Betaproteobacteria > Burkholderia)
Projected from a reference pathway through KEGG orthologs, so not all of it need apply to this organism.

## Further reactions
  (S)-1-Pyrroline-5-carboxylate <=> L-Proline. L-Proline + NAD+ <=> (S)-1-Pyrroline-5-carboxylate + NADH + H+ (R01248, EC 1.5.1.2). Catalysed by pyrroline-5-carboxylate reductase: WS86_03995, WS86_20950.
  Prephenate <=> 3-(4-Hydroxyphenyl)pyruvate. Prephenate + NAD+ <=> 3-(4-Hydroxyphenyl)pyruvate + CO2 + NADH + H+ (R01728, EC 1.3.1.12). Catalysed by prephenate dehydrogenase: WS86_15300.
  Prephenate <=> L-Arogenate. Oxaloacetate + L-Arogenate <=> L-Aspartate + Prephenate (R01731, EC 2.6.1.57). Catalysed by aromatic-amino-acid transaminase: WS86_19215, WS86_20665, WS86_22810.
  Benzaldehyde <=> Benzoate. Benzaldehyde + NAD+ + H2O <=> Benzoate + NADH + H+ (R01419, EC 1.2.1.28). Catalysed by benzaldehyde dehydrogenase (NAD): WS86_14755.
  L-Arogenate <=> L-Phenylalanine. L-Arogenate <=> L-Phenylalanine + H2O + CO2 (R00691, EC 4.2.1.51, 4.2.1.91). Catalysed by cyclohexadienyl dehydratase: WS86_01020; chorismate mutase / prephenate dehydratase: WS86_05755.
  N-Acylsphingosine <=> Glucosylceramide. UDP-glucose + N-Acylsphingosine <=> UDP + Glucosylceramide (R01497, EC 2.4.1.80). Catalysed by ceramide glucosyltransferase: WS86_06495, WS86_17655.
  Sphingosine 1-phosphate <=> Ethanolamine phosphate. Sphingosine 1-phosphate <=> Ethanolamine phosphate + Hexadecenal (R06516, EC 4.1.2.27). Catalysed by sphinganine-1-phosphate aldolase: WS86_29315.
  Nitrate <=> Nitrite. Nitrate + Hydroquinone <=> Nitrite + Quinone + H2O (R09497, EC 1.7.5.1). Catalysed by nitrate reductase / nitrite oxidoreductase, alpha subunit: narZ; nitrate reductase / nitrite oxidoreductase, beta subunit: narH; nitrate reductase gamma subunit: WS86_07005, WS86_24825.
  D-Glucose 1-phosphate <=> D-Glucose 6-phosphate (R08639, EC 5.4.2.2). Catalysed by phosphomannomutase / phosphoglucomutase: WS86_04935.
  UDP-N-acetyl-alpha-D-glucosamine <=> UDP-N-acetyl-D-mannosamine (R00420, EC 5.1.3.14). Catalysed by UDP-N-acetylglucosamine 2-epimerase (non-hydrolysing): WS86_29280.
  Hexadecanoic acid <=> Palmitoyl-CoA. ATP + Hexadecanoic acid + CoA <=> AMP + Palmitoyl-CoA + Diphosphate (R01280, EC 6.2.1.3). Catalysed by long-chain-fatty-acid---CoA ligase: WS86_03035, WS86_10415, WS86_14645, WS86_21720, WS86_29400, WS86_30470.
  Ubiquinone + NADH + H+ => Ubiquinol + NAD+. Ubiquinone + NADH + H+ + 4 H+ <=> Ubiquinol + NAD+ + 4 H+ (R11945, EC 7.1.1.2). Catalysed by NADH-quinone oxidoreductase subunit A: WS86_12755; NADH-quinone oxidoreductase subunit B: WS86_12750; NADH-quinone oxidoreductase subunit C: WS86_12745, WS86_16070; NADH-quinone oxidoreductase subunit D: WS86_12740; NADH-quinone oxidoreductase subunit E: WS86_12735; NADH-quinone oxidoreductase subunit F: WS86_12730; NADH-quinone oxidoreductase subunit G: WS86_12725; NADH-quinone oxidoreductase subunit H: WS86_12720; NADH-quinone oxidoreductase subunit I: WS86_12715; NADH-quinone oxidoreductase subunit J: WS86_12710; NADH-quinone oxidoreductase subunit K: WS86_12705; NADH-quinone oxidoreductase subunit L: WS86_12700; NADH-quinone oxidoreductase subunit M: WS86_12695; NADH-quinone oxidoreductase subunit N: WS86_12690.
  D-Ribose 5-phosphate <=> 5-Phospho-alpha-D-ribose 1-diphosphate. ATP + D-Ribose 5-phosphate <=> AMP + 5-Phospho-alpha-D-ribose 1-diphosphate (R01049, EC 2.7.6.1). Catalysed by ribose-phosphate pyrophosphokinase: WS86_16255.
  2-Oxoadipate <=> Glutaryl-CoA. 2-Oxoadipate + CoA + NAD+ <=> Glutaryl-CoA + CO2 + NADH + H+ (R01933, EC 1.2.1.-). Catalysed by dihydrolipoyl dehydrogenase: WS86_07075, WS86_10535, WS86_19095; 2-oxoglutarate dehydrogenase E2 component (dihydrolipoamide succinyltransferase): WS86_10540.
  3-Dehydroshikimate <=> 3,4-Dihydroxybenzoate. 3-Dehydroshikimate <=> 3,4-Dihydroxybenzoate + H2O (R01627, EC 4.2.1.118). Catalysed by 3-dehydroshikimate dehydratase: WS86_20535.
  Malonyl-[acyl-carrier protein] + Hexadecanoyl-[acp] <=> 3-Oxostearoyl-[acp]. Hexadecanoyl-[acp] + Malonyl-[acyl-carrier protein] <=> 3-Oxostearoyl-[acp] + Acyl-carrier protein + CO2 (R07762, EC 2.3.1.179). Catalysed by 3-oxoacyl-[acyl-carrier-protein] synthase II: WS86_06195.
  3-Oxostearoyl-[acp] <=> (3R)-3-Hydroxyoctadecanoyl-[acyl-carrier protein]. 3-Oxostearoyl-[acp] + NADPH + H+ <=> (3R)-3-Hydroxyoctadecanoyl-[acyl-carrier protein] + NADP+ (R07763, EC 1.1.1.100). Catalysed by 3-oxoacyl-[acyl-carrier protein] reductase: fabG, WS86_12990, WS86_23075.
  (3R)-3-Hydroxyoctadecanoyl-[acyl-carrier protein] <=> (2E)-Octadecenoyl-[acp]. (3R)-3-Hydroxyoctadecanoyl-[acyl-carrier protein] <=> (2E)-Octadecenoyl-[acp] + H2O (R07764, EC 2.3.1.-, 4.2.1.-). Catalysed by 3-hydroxyacyl-[acyl-carrier-protein] dehydratase: fabZ.
  (2E)-Octadecenoyl-[acp] <=> Octadecanoyl-[acyl-carrier protein]. (2E)-Octadecenoyl-[acp] + NADH + H+ <=> Octadecanoyl-[acyl-carrier protein] + NAD+ (R07765, EC 1.3.1.9). Catalysed by enoyl-[acyl-carrier protein] reductase I: WS86_07445, WS86_22330.
  Retinol <=> Retinal. Retinol + NAD+ <=> Retinal + NADH + H+ (R02124, EC 1.1.1.1). Catalysed by S-(hydroxymethyl)glutathione dehydrogenase / alcohol dehydrogenase: WS86_14875; alcohol dehydrogenase, propanol-preferring: WS86_28770, WS86_28910.
  CoA <=> Acyl-carrier protein. CoA + Apo-[acyl-carrier protein] <=> Adenosine 3',5'-bisphosphate + Acyl-carrier protein (R01625, EC 2.7.8.7, 2.7.8.-). Catalysed by holo-[acyl-carrier protein] synthase: WS86_06260; 4'-phosphopantetheinyl transferase: WS86_06780, WS86_19130.
  Acetoacetyl-CoA <=> Acetoacetate. Succinyl-CoA + Acetoacetate <=> Succinate + Acetoacetyl-CoA (R00410, EC 2.8.3.5). Catalysed by 3-oxoacid CoA-transferase subunit A: WS86_10750; 3-oxoacid CoA-transferase subunit B: WS86_10745.
  (S)-3-Hydroxybutanoyl-CoA <=> (R)-3-Hydroxybutanoyl-CoA (R03276, EC 5.1.2.3). Catalysed by 3-hydroxyacyl-CoA dehydrogenase / enoyl-CoA hydratase / 3-hydroxybutyryl-CoA epimerase: WS86_00470.
  (R)-3-Hydroxybutanoyl-CoA <=> Poly-beta-hydroxybutyrate. n (R)-3-Hydroxybutanoyl-CoA <=> Poly-beta-hydroxybutyrate + n CoA (R04254, EC 2.3.1.304). Catalysed by poly[(R)-3-hydroxyalkanoate] polymerase subunit PhaC: WS86_08855, WS86_28965, WS86_30455.
  Poly-beta-hydroxybutyrate <=> (R)-3-((R)-3-Hydroxybutanoyloxy)butanoate. Poly-beta-hydroxybutyrate + H2O <=> Poly[(R)-3-hydroxybutanoate]x + (R)-3-((R)-3-Hydroxybutanoyloxy)butanoate (R05118, EC 3.1.1.75). Catalysed by poly(3-hydroxybutyrate) depolymerase: WS86_13215.
  (R)-3-((R)-3-Hydroxybutanoyloxy)butanoate <=> (R)-3-Hydroxybutanoate. (R)-3-((R)-3-Hydroxybutanoyloxy)butanoate + H2O <=> 2 (R)-3-Hydroxybutanoate (R00048, EC 3.1.1.22). Catalysed by hydroxybutyrate-dimer hydrolase: WS86_04685.
  Crotonoyl-CoA <=> Butanoyl-CoA. Butanoyl-CoA + NAD+ <=> Crotonoyl-CoA + NADH + H+ (R01171, EC 1.3.1.44). Catalysed by enoyl-[acyl-carrier protein] reductase / trans-2-enoyl-CoA reductase (NAD+): WS86_11075.
  3-Oxopropanoate <=> beta-Alanine. L-Alanine + 3-Oxopropanoate <=> Pyruvate + beta-Alanine (R00907, EC 2.6.1.18). Catalysed by beta-alanine--pyruvate transaminase: WS86_05015, WS86_22430.
  3-Oxopropanoate <=> beta-Alanine. beta-Alanine + 2-Oxoglutarate <=> 3-Oxopropanoate + L-Glutamate (R00908, EC 2.6.1.19). Catalysed by 4-aminobutyrate aminotransferase: WS86_20195.
  Propanoyl-CoA <=> Propanoyl phosphate. Propanoyl-CoA + Orthophosphate <=> Propanoyl phosphate + CoA (R00921, EC 2.3.1.8). Catalysed by phosphate acetyltransferase: WS86_28970.
  Propanoyl-CoA <=> 2-Methylacetoacetyl-CoA. Propanoyl-CoA + Acetyl-CoA <=> CoA + 2-Methylacetoacetyl-CoA (R00927, EC 2.3.1.16). Catalysed by acetyl-CoA acyltransferase: WS86_15745.
  Propanoyl-CoA <=> Enzyme N6-(S-propyldihydrolipoyl)lysine. Propanoyl-CoA + Enzyme N6-(dihydrolipoyl)lysine <=> CoA + Enzyme N6-(S-propyldihydrolipoyl)lysine (R10998, EC 2.3.1.168). Catalysed by 2-oxoisovalerate dehydrogenase E2 component (dihydrolipoyl transacylase): WS86_19090, WS86_29710.
  2,5-Dichloro-4-oxohex-2-enedioate <=> 2,5-Dichloro-carboxymethylenebut-2-en-4-olide. 2,5-Dichloro-carboxymethylenebut-2-en-4-olide + H2O <=> 2,5-Dichloro-4-oxohex-2-enedioate (R06835, EC 3.1.1.45). Catalysed by carboxymethylenebutenolidase: WS86_01560, WS86_27945.
  L-Glutamate <=> L-Glutamine. L-Glutamine + H2O <=> L-Glutamate + Ammonia (R00256, EC 3.5.1.2, 6.3.5.5). Catalysed by glutaminase: WS86_21775; carbamoyl-phosphate synthase large subunit: carB; carbamoyl-phosphate synthase small subunit: WS86_11935.
  L-Glutamate <=> D-Glutamate (R00260, EC 5.1.1.3). Catalysed by glutamate racemase: WS86_20740.
  2-Oxoglutarate <=> L-Glutamate. 2 L-Glutamate + NADP+ <=> L-Glutamine + 2-Oxoglutarate + NADPH + H+ (R00114, EC 1.4.1.13). Catalysed by glutamate synthase (NADPH) large chain: WS86_02365; glutamate synthase (NADPH) small chain: gltD.
  L-Glutamate <=> (S)-1-Pyrroline-5-carboxylate. (S)-1-Pyrroline-5-carboxylate + NAD+ + 2 H2O <=> L-Glutamate + NADH + H+ (R00707, EC 1.2.1.88). Catalysed by RHH-type transcriptional regulator, proline utilization regulon repressor / proline dehydrogenase / delta 1-pyrroline-5-carboxylate dehydrogenase: putA.
  2-Oxoglutarate <=> L-Glutamate. L-Glutamate + NAD+ + H2O <=> 2-Oxoglutarate + Ammonia + NADH + H+ (R00243, EC 1.4.1.3). Catalysed by glutamate dehydrogenase (NAD(P)+): WS86_03620.
  Glyoxylate <=> 2-Hydroxy-3-oxopropanoate. 2 Glyoxylate <=> 2-Hydroxy-3-oxopropanoate + CO2 (R00013, EC 4.1.1.47). Catalysed by tartronate-semialdehyde synthase: WS86_08435.
  2-Hydroxy-3-oxopropanoate <=> 2-Dehydro-3-deoxy-D-glucarate. 2-Hydroxy-3-oxopropanoate + Pyruvate <=> 2-Dehydro-3-deoxy-D-glucarate (R03277, EC 4.1.2.20). Catalysed by 2-dehydro-3-deoxyglucarate aldolase: WS86_18355.
  Glyoxylate <=> Glycolate. Glycolate + NADP+ <=> Glyoxylate + NADPH + H+ (R00465, EC 1.1.1.79). Catalysed by glyoxylate/hydroxypyruvate/2-ketogluconate reductase: WS86_06090, WS86_09205; glyoxylate/hydroxypyruvate reductase: WS86_17395, WS86_31015.
  (4R)-4-Hydroxy-2-oxoglutarate <=> L-erythro-4-Hydroxyglutamate. L-erythro-4-Hydroxyglutamate + 2-Oxoglutarate <=> (4R)-4-Hydroxy-2-oxoglutarate + L-Glutamate (R05052, EC 2.6.1.1). Catalysed by aspartate aminotransferase: WS86_03980.
  L-erythro-4-Hydroxyglutamate <=> L-1-Pyrroline-3-hydroxy-5-carboxylate. L-1-Pyrroline-3-hydroxy-5-carboxylate + NAD+ + 2 H2O <=> L-erythro-4-Hydroxyglutamate + NADH + H+ (R04444, EC 1.2.1.88). Catalysed by RHH-type transcriptional regulator, proline utilization regulon repressor / proline dehydrogenase / delta 1-pyrroline-5-carboxylate dehydrogenase: putA.
  L-erythro-4-Hydroxyglutamate <=> L-1-Pyrroline-3-hydroxy-5-carboxylate. L-1-Pyrroline-3-hydroxy-5-carboxylate + NADP+ + 2 H2O <=> L-erythro-4-Hydroxyglutamate + NADPH + H+ (R04445, EC 1.2.1.88). Catalysed by RHH-type transcriptional regulator, proline utilization regulon repressor / proline dehydrogenase / delta 1-pyrroline-5-carboxylate dehydrogenase: putA.
  L-erythro-4-Hydroxyglutamate <=> L-4-Hydroxyglutamate semialdehyde. L-erythro-4-Hydroxyglutamate + NADH + H+ <=> L-4-Hydroxyglutamate semialdehyde + NAD+ + H2O (R05051, EC 1.2.1.88). Catalysed by RHH-type transcriptional regulator, proline utilization regulon repressor / proline dehydrogenase / delta 1-pyrroline-5-carboxylate dehydrogenase: putA.
  (4R)-4-Hydroxy-2-oxoglutarate <=> L-erythro-4-Hydroxyglutamate. D-Aspartate + (4R)-4-Hydroxy-2-oxoglutarate <=> Oxaloacetate + L-erythro-4-Hydroxyglutamate (R05053, EC 2.6.1.21). Catalysed by D-alanine transaminase: WS86_16820.
  Glyoxylate <=> Glycolate. Glycolate + Acceptor <=> Glyoxylate + Reduced acceptor (R00476, EC 1.1.99.14). Catalysed by glycolate dehydrogenase FAD-linked subunit: WS86_04015; glycolate dehydrogenase FAD-binding subunit: glcE; glycolate dehydrogenase iron-sulfur subunit: glcF.
  Pyridoxine <=> Pyridoxine phosphate. ATP + Pyridoxine <=> ADP + Pyridoxine phosphate (R01909, EC 2.7.1.35). Catalysed by pyridoxine kinase: WS86_06480.
  Hydroxypyruvate <=> 2-Hydroxy-3-oxopropanoate (R01394, EC 5.3.1.22). Catalysed by hydroxypyruvate isomerase: WS86_08430.
  Glycine <=> L-2-Amino-3-oxobutanoic acid. Acetyl-CoA + Glycine <=> CoA + L-2-Amino-3-oxobutanoic acid (R00371, EC 2.3.1.29). Catalysed by glycine C-acetyltransferase: WS86_31100.
  Glycine <=> L-Threonine. L-Threonine <=> Glycine + Acetaldehyde (R00751, EC 4.1.2.48). Catalysed by threonine aldolase: WS86_09105, WS86_19975.
  L-Threonine <=> L-2-Amino-3-oxobutanoic acid. L-Threonine + NAD+ <=> L-2-Amino-3-oxobutanoic acid + NADH + H+ (R01465, EC 1.1.1.103). Catalysed by threonine 3-dehydrogenase: tdh (WS86_31095).
  Ammonia <=> Carbamoyl phosphate. ATP + Ammonia + HCO3- <=> ADP + Carbamoyl phosphate + H2O (R00150, EC 2.7.2.2). Catalysed by carbamate kinase: WS86_09585.
  Pyruvate <=> (S)-Lactate. (S)-Lactate + 2 Ferricytochrome c <=> Pyruvate + 2 Ferrocytochrome c + 2 H+ (R00196, EC 1.1.2.3). Catalysed by L-lactate dehydrogenase (cytochrome): lldD (WS86_29695), WS86_30790.
  Acetate <=> Acetyl adenylate. ATP + Acetate <=> Diphosphate + Acetyl adenylate (R00316, EC 6.2.1.1). Catalysed by acetyl-CoA synthetase: WS86_11790, WS86_20765, WS86_21695.
  Acetyl adenylate <=> Acetyl-CoA. Acetyl adenylate + CoA <=> AMP + Acetyl-CoA (R00236, EC 6.2.1.1). Catalysed by acetyl-CoA synthetase: WS86_11790, WS86_20765, WS86_21695.
  Acetaldehyde <=> Acetate. Acetaldehyde + NAD+ + H2O <=> Acetate + NADH + H+ (R00710, EC 1.2.1.3). Catalysed by aldehyde dehydrogenase (NAD+): WS86_09030, WS86_13915, WS86_19365.
  Acetaldehyde <=> Acetate. Acetaldehyde + NADP+ + H2O <=> Acetate + NADPH + H+ (R00711, EC 1.2.1.-). Catalysed by aldehyde dehydrogenase: WS86_01130.
  Phosphonoacetaldehyde <=> Phosphonoacetate. Phosphonoacetaldehyde + NAD+ + H2O <=> Phosphonoacetate + NADH + H+ (R04251, EC 1.2.1.-). Catalysed by phosphonoacetaldehyde dehydrogenase: WS86_20585, WS86_21640.
  Phosphonoacetate <=> Acetate. Phosphonoacetate + H2O <=> Acetate + Orthophosphate (R00318, EC 3.11.1.2). Catalysed by phosphonoacetate hydrolase: WS86_20580.
  Methylphosphonate <=> alpha-D-Ribose 1-methylphosphonate 5-triphosphate. ATP + Methylphosphonate <=> alpha-D-Ribose 1-methylphosphonate 5-triphosphate + Adenine (R10185, EC 2.7.8.37). Catalysed by alpha-D-ribose 1-methylphosphonate 5-triphosphate synthase subunit PhnL: WS86_29935; alpha-D-ribose 1-methylphosphonate 5-triphosphate synthase subunit PhnI: WS86_29920; alpha-D-ribose 1-methylphosphonate 5-triphosphate synthase subunit PhnH: WS86_29915; alpha-D-ribose 1-methylphosphonate 5-triphosphate synthase subunit PhnG: WS86_29910.
  alpha-D-Ribose 1-methylphosphonate 5-triphosphate <=> alpha-D-Ribose 1-methylphosphonate 5-phosphate. alpha-D-Ribose 1-methylphosphonate 5-triphosphate + H2O <=> alpha-D-Ribose 1-methylphosphonate 5-phosphate + Diphosphate (R10186, EC 3.6.1.63). Catalysed by alpha-D-ribose 1-methylphosphonate 5-triphosphate diphosphatase: WS86_29900, WS86_29940.
  alpha-D-Ribose 1-methylphosphonate 5-phosphate <=> alpha-D-Ribose 1,2-cyclic phosphate 5-phosphate. alpha-D-Ribose 1-methylphosphonate 5-phosphate + S-Adenosyl-L-methionine + Reduced acceptor <=> alpha-D-Ribose 1,2-cyclic phosphate 5-phosphate + Methane + L-Methionine + 5'-Deoxyadenosine + Acceptor (R10204, EC 4.7.1.1). Catalysed by alpha-D-ribose 1-methylphosphonate 5-phosphate C-P lyase: WS86_29925.
  D-Ribose 1,5-bisphosphate <=> 5-Phospho-alpha-D-ribose 1-diphosphate. D-Ribose 1,5-bisphosphate + ATP <=> 5-Phospho-alpha-D-ribose 1-diphosphate + ADP (R06836, EC 2.7.4.23). Catalysed by ribose 1,5-bisphosphokinase: WS86_29890.
  Pyruvate <=> (R)-Lactate. (R)-Lactate + 2 Ferricytochrome c <=> Pyruvate + 2 Ferrocytochrome c + 2 H+ (R00197, EC 1.1.2.4). Catalysed by D-lactate dehydrogenase (cytochrome): WS86_04020.
  Acetyl phosphate <=> Acetate. Acetyl phosphate + H2O <=> Acetate + Orthophosphate (R00317, EC 3.6.1.7). Catalysed by acylphosphatase: WS86_19540.
  Pyruvate <=> Acetyl-CoA. Pyruvate + CoA + NAD+ <=> Acetyl-CoA + CO2 + NADH + H+ (R00209, EC 1.2.1.104). Catalysed by pyruvate dehydrogenase E1 component: aceE (WS86_07065), WS86_27450; dihydrolipoyl dehydrogenase: WS86_07075, WS86_10535, WS86_19095; pyruvate dehydrogenase E2 component (dihydrolipoyllysine-residue acetyltransferase): WS86_07070.
  Pyruvate <=> (R)-Lactate. (R)-Lactate + NAD+ <=> Pyruvate + NADH + H+ (R00704, EC 1.1.1.28). Catalysed by D-lactate dehydrogenase: WS86_04590.
  Pyruvate <=> L-Cysteine. L-Cysteine + H2O <=> Hydrogen sulfide + Pyruvate + Ammonia (R00782, EC 4.4.1.13). Catalysed by cysteine-S-conjugate beta-lyase: WS86_05185, WS86_08905.
  L-Cystine <=> Thiocysteine. L-Cystine + H2O <=> Pyruvate + Ammonia + Thiocysteine (R02408, EC 4.4.1.13). Catalysed by cysteine-S-conjugate beta-lyase: WS86_05185, WS86_08905.
  L-Cysteate <=> 3-Sulfopyruvate. L-Cysteate + 2-Oxoglutarate <=> 3-Sulfopyruvate + L-Glutamate (R02433, EC 2.6.1.1). Catalysed by aspartate aminotransferase: WS86_03980.
  Pyruvate <=> D-Alanine. D-Alanine + 2-Oxoglutarate <=> Pyruvate + D-Glutamate (R01148, EC 2.6.1.21). Catalysed by D-alanine transaminase: WS86_16820.
  D-Alanine <=> D-Alanyl-D-alanine. ATP + 2 D-Alanine <=> ADP + Orthophosphate + D-Alanyl-D-alanine (R01150, EC 6.3.2.4). Catalysed by D-alanine-D-alanine ligase: WS86_03105.
  Pyruvate <=> D-Alanine. D-Amino acid + Pyruvate <=> 2-Oxo acid + D-Alanine (R01344, EC 2.6.1.21). Catalysed by D-alanine transaminase: WS86_16820.
  Pyruvate <=> Mercaptopyruvate. Mercaptopyruvate + Thioredoxin <=> Hydrogen sulfide + Pyruvate + Thioredoxin disulfide (R03105, EC 2.8.1.2). Catalysed by thiosulfate/3-mercaptopyruvate sulfurtransferase: WS86_27940.
  D-Cysteine <=> Pyruvate. D-Cysteine + H2O <=> Hydrogen sulfide + Ammonia + Pyruvate (R01874, EC 4.4.1.15). Catalysed by D-cysteine desulfhydrase: WS86_05195.
  3-Sulfinylpyruvate <=> 3-Sulfino-L-alanine. 3-Sulfino-L-alanine + 2-Oxoglutarate <=> 3-Sulfinylpyruvate + L-Glutamate (R02619, EC 2.6.1.1). Catalysed by aspartate aminotransferase: WS86_03980.
  L-Cysteine + [Enzyme]-cysteine <=> [Enzyme]-S-sulfanylcysteine. [Enzyme]-cysteine + L-Cysteine <=> [Enzyme]-S-sulfanylcysteine + L-Alanine (R07460, EC 2.8.1.7). Catalysed by cysteine desulfurase: WS86_07120.
  Mercaptopyruvate <=> L-Cysteine. L-Cysteine + 2-Oxoglutarate <=> Mercaptopyruvate + Glutamate (R00896, EC 2.6.1.1). Catalysed by aspartate aminotransferase: WS86_03980.
  Methylglyoxal <=> Hydroxyacetone. Methylglyoxal + NADPH + H+ <=> Hydroxyacetone + NADP+ (R02528, EC 1.1.1.-). Catalysed by NADP-dependent alcohol dehydrogenase: WS86_25450.
  Phosphoenolpyruvate <=> Pyruvate. Nucleoside triphosphate + Pyruvate <=> NDP + Phosphoenolpyruvate (R02320, EC 2.7.1.40). Catalysed by pyruvate kinase: WS86_14990, WS86_15465, WS86_29985.
  Oxaloacetate <=> L-Aspartate. L-Aspartate + H2O + Oxygen <=> Oxaloacetate + Ammonia + Hydrogen peroxide (R00357, EC 1.4.3.16). Catalysed by L-aspartate oxidase: WS86_14370.
  2-Oxoglutarate <=> Succinyl-CoA. 2-Oxoglutarate + CoA + NAD+ <=> Succinyl-CoA + CO2 + NADH + H+ (R08549, EC 1.2.1.105). Catalysed by 2-oxoglutarate dehydrogenase E1 component: sucA; dihydrolipoyl dehydrogenase: WS86_07075, WS86_10535, WS86_19095; 2-oxoglutarate dehydrogenase E2 component (dihydrolipoamide succinyltransferase): WS86_10540.
  D-Glutamate <=> D-Glutamine. D-Glutamine + H2O <=> D-Glutamate + Ammonia (R01579, EC 3.5.1.2). Catalysed by glutaminase: WS86_21775.
  (3S)-Citramalyl-CoA <=> Itaconyl-CoA. (3S)-Citramalyl-CoA <=> Itaconyl-CoA + H2O (R02491, EC 4.2.1.56). Catalysed by itaconyl-CoA hydratase: WS86_27025.
  trans,trans-Farnesyl diphosphate <=> Squalene. 2 trans,trans-Farnesyl diphosphate + NADPH + H+ <=> Squalene + 2 Diphosphate + NADP+ (R06223, EC 2.5.1.21). Catalysed by farnesyl-diphosphate farnesyltransferase: WS86_19945.
  Long-chain acyl-[acyl-carrier protein] <=> 5'-Methylthioadenosine. Acyl-[acyl-carrier protein] + S-Adenosyl-L-methionine <=> Acyl-carrier protein + 5'-Methylthioadenosine + N-Acyl-L-homoserine lactone (R08940, EC 2.3.1.184). Catalysed by acyl homoserine lactone synthase: WS86_23175; acyl homoserine lactone synthase: WS86_26740.
  5'-S-Methyl-5'-thioinosine <=> S-Methyl-5-thio-D-ribose 1-phosphate. 5'-S-Methyl-5'-thioinosine + Orthophosphate <=> Hypoxanthine + S-Methyl-5-thio-D-ribose 1-phosphate (R09668, EC 2.4.2.44). Catalysed by 5'-methylthioinosine phosphorylase: WS86_29505.
  Succinate semialdehyde <=> 2,4-Dihydroxyhept-2-enedioate. Succinate semialdehyde + Pyruvate <=> 2,4-Dihydroxyhept-2-enedioate (R01647, EC 4.1.2.52). Catalysed by 4-hydroxy-2-oxoheptanedioate aldolase: WS86_22105, WS86_22595.
  4-Hydroxybutanoic acid <=> Succinate semialdehyde. 4-Hydroxybutanoic acid + NAD+ <=> Succinate semialdehyde + NADH + H+ (R01644, EC 1.1.1.61). Catalysed by 4-hydroxybutyrate dehydrogenase: WS86_10980.
  2-Methylpropanoyl-CoA <=> 2-Methylprop-2-enoyl-CoA. 2-Methylpropanoyl-CoA + Acceptor <=> 2-Methylprop-2-enoyl-CoA + Reduced acceptor (R02661, EC 1.3.8.7). Catalysed by acyl-CoA dehydrogenase: WS86_12645, WS86_15920, WS86_16450, WS86_24645, WS86_28410, WS86_29355.
  2-Methylprop-2-enoyl-CoA <=> (S)-3-Hydroxyisobutyryl-CoA. 2-Methylprop-2-enoyl-CoA + H2O <=> (S)-3-Hydroxyisobutyryl-CoA (R04224, EC 4.2.1.17). Catalysed by enoyl-CoA hydratase: WS86_03000; 3-hydroxyacyl-CoA dehydrogenase / enoyl-CoA hydratase / 3-hydroxybutyryl-CoA epimerase: WS86_00470.
  (S)-3-Hydroxyisobutyrate <=> (S)-Methylmalonate semialdehyde. (S)-3-Hydroxyisobutyrate + NAD+ <=> (S)-Methylmalonate semialdehyde + NADH + H+ (R05066, EC 1.1.1.31). Catalysed by 3-hydroxyisobutyrate dehydrogenase: WS86_19140, WS86_21705.
  (S)-Methylmalonate semialdehyde <=> Propanoyl-CoA. (S)-Methylmalonate semialdehyde + CoA + NAD+ <=> Propanoyl-CoA + CO2 + NADH + H+ (R00935, EC 1.2.1.27). Catalysed by malonate-semialdehyde dehydrogenase (acetylating) / methylmalonate-semialdehyde dehydrogenase: WS86_00880, WS86_21700, WS86_22435.
  (S)-Methylmalonate semialdehyde <=> Methylmalonate. (S)-Methylmalonate semialdehyde + NAD+ + H2O <=> Methylmalonate + NADH + H+ (R03869, EC 1.2.1.3). Catalysed by aldehyde dehydrogenase (NAD+): WS86_09030, WS86_13915, WS86_19365.
  (S)-Methylmalonate semialdehyde <=> L-3-Aminoisobutanoate. L-Alanine + (S)-Methylmalonate semialdehyde <=> Pyruvate + L-3-Aminoisobutanoate (R04187, EC 2.6.1.18). Catalysed by beta-alanine--pyruvate transaminase: WS86_05015, WS86_22430.
  2-Methylpropanoyl-CoA <=> [Dihydrolipoyllysine-residue (2-methylpropanoyl)transferase] S-(2-methylpropanoyl)dihydrolipoyllysine. 2-Methylpropanoyl-CoA + Enzyme N6-(dihydrolipoyl)lysine <=> CoA + [Dihydrolipoyllysine-residue (2-methylpropanoyl)transferase] S-(2-methylpropanoyl)dihydrolipoyllysine (R02662, EC 2.3.1.168). Catalysed by 2-oxoisovalerate dehydrogenase E2 component (dihydrolipoyl transacylase): WS86_19090, WS86_29710.
  D-Phenylalanine <=> Phenylpyruvate. D-Phenylalanine + H2O + Quinone <=> Phenylpyruvate + Ammonia + Hydroquinone (R01374, EC 1.4.5.1). Catalysed by D-amino-acid dehydrogenase: WS86_05860.
  Phenylpyruvate <=> 2-Hydroxyphenylacetate. Phenylpyruvate + Oxygen <=> 2-Hydroxyphenylacetate + CO2 (R01372, EC 1.13.11.27). Catalysed by 4-hydroxyphenylpyruvate dioxygenase: WS86_01900, WS86_24890.
  D-Phenylalanine <=> Phenylpyruvate. D-Phenylalanine + 2-Oxoglutarate <=> Phenylpyruvate + D-Glutamate (R01582, EC 2.6.1.21). Catalysed by D-alanine transaminase: WS86_16820.
  L-Phenylalanine <=> Phenylpyruvate. L-Phenylalanine + H2O + NAD+ <=> Phenylpyruvate + Ammonia + NADH + H+ (R00688, EC 1.4.1.20). Catalysed by phenylalanine dehydrogenase: WS86_20905.
  2-Phenylacetamide <=> Phenylacetic acid. 2-Phenylacetamide + H2O <=> Phenylacetic acid + Ammonia (R02540, EC 3.5.1.4). Catalysed by amidase: WS86_01555, WS86_12910, WS86_18870, WS86_23310, WS86_23975.
  Phenylacetic acid <=> Phenylacetaldehyde. Phenylacetaldehyde + NAD+ + H2O <=> Phenylacetic acid + NADH + H+ (R02536, EC 1.2.1.39). Catalysed by phenylacetaldehyde dehydrogenase: WS86_00560, WS86_23085.
  3-Fumarylpyruvate <=> Fumarate + Pyruvate. 3-Fumarylpyruvate + H2O <=> Fumarate + Pyruvate (R01085, EC 3.7.1.20). Catalysed by fumarylpyruvate hydrolase: WS86_23735.
  L-Phenylalanine <=> N-Acetyl-L-phenylalanine. Acetyl-CoA + L-Phenylalanine <=> CoA + N-Acetyl-L-phenylalanine (R00693, EC 2.3.1.53). Catalysed by L-phenylalanine/L-methionine N-acetyltransferase: WS86_18845, WS86_18850.
  L-Phenylalanine <=> 2-Phenylacetamide. L-Phenylalanine + Oxygen <=> 2-Phenylacetamide + CO2 (R00698, EC 1.11.1.21). Catalysed by catalase-peroxidase: WS86_03925.
  L-Phenylalanine <=> L-Tyrosine. Tetrahydrobiopterin + L-Phenylalanine + Oxygen <=> Dihydrobiopterin + L-Tyrosine + H2O (R01795, EC 1.14.16.1). Catalysed by phenylalanine-4-hydroxylase: WS86_00855.
  L-Tyrosine + 3,4-Dihydroxy-L-phenylalanine <=> Dopaquinone. 3,4-Dihydroxy-L-phenylalanine + L-Tyrosine + Oxygen <=> Dopaquinone + 3,4-Dihydroxy-L-phenylalanine + H2O (R02078, EC 1.14.18.1). Catalysed by tyrosinase: WS86_25910, WS86_27555.
  L-Tyrosine <=> 3-(4-Hydroxyphenyl)pyruvate. L-Tyrosine + H2O + NAD+ <=> 3-(4-Hydroxyphenyl)pyruvate + Ammonia + NADH + H+ (R09830, EC 1.4.1.20). Catalysed by phenylalanine dehydrogenase: WS86_20905.
  4-Hydroxyphenylacetaldehyde <=> 4-Hydroxyphenylacetate. 4-Hydroxyphenylacetaldehyde + NAD+ + H2O <=> 4-Hydroxyphenylacetate + NADH + H+ (R02695, EC 1.2.1.39). Catalysed by phenylacetaldehyde dehydrogenase: WS86_00560, WS86_23085.
  Mandelonitrile <=> Prunasin. Prunasin + H2O <=> Mandelonitrile + D-Glucose (R02558, EC 3.2.1.21). Catalysed by beta-glucosidase: WS86_09420, WS86_09430, WS86_30315.
  Prunasin <=> Amygdalin. Prunasin + D-Glucose <=> Amygdalin + H2O (R02985, EC 3.2.1.21). Catalysed by beta-glucosidase: WS86_09420, WS86_09430, WS86_30315.
  Quercetin <=> Isoquercitrin. Isoquercitrin + H2O <=> Quercetin + beta-D-Glucose (R13065, EC 3.2.1.21). Catalysed by beta-glucosidase: WS86_09420, WS86_09430, WS86_30315.
  Feruloyl-CoA <=> 4-Hydroxy-3-methoxyphenyl-beta-hydroxypropanoyl-CoA. Feruloyl-CoA + H2O <=> 4-Hydroxy-3-methoxyphenyl-beta-hydroxypropanoyl-CoA (R05772, EC 4.1.2.61). Catalysed by feruloyl-CoA hydratase/lyase: WS86_22695.
  4-Hydroxy-3-methoxyphenyl-beta-hydroxypropanoyl-CoA <=> 4-Hydroxy-3-methoxy-benzaldehyde. 4-Hydroxy-3-methoxyphenyl-beta-hydroxypropanoyl-CoA <=> 4-Hydroxy-3-methoxy-benzaldehyde + Acetyl-CoA (R05773, EC 4.1.2.61). Catalysed by feruloyl-CoA hydratase/lyase: WS86_22695.
  Ferulate <=> Feruloyl-CoA. Ferulate + CoA + ATP <=> Feruloyl-CoA + Products of ATP breakdown (R05744, EC 6.2.1.34). Catalysed by trans-feruloyl-CoA synthase: WS86_01045, WS86_22705.
  4-Coumaryl alcohol <=> p-Hydroxyphenyl lignin (R04007, EC 1.11.1.21). Catalysed by catalase-peroxidase: WS86_03925.
  Coniferyl alcohol <=> Guaiacyl lignin (R02596, EC 1.11.1.21). Catalysed by catalase-peroxidase: WS86_03925.
  Sinapyl alcohol <=> Syringyl lignin (R03919, EC 1.11.1.21). Catalysed by catalase-peroxidase: WS86_03925.
  Itaconate <=> Itaconyl-CoA. ATP + Itaconate + CoA <=> ADP + Orthophosphate + Itaconyl-CoA (R02404, EC 6.2.1.5). Catalysed by succinyl-CoA synthetase alpha subunit: WS86_15080; succinyl-CoA synthetase beta subunit: sucC.
  Itaconate <=> Itaconyl-CoA. Succinyl-CoA + Itaconate <=> Succinate + Itaconyl-CoA (R02407, EC 2.8.3.-). Catalysed by itaconate CoA-transferase: WS86_27020.
  Glycerone phosphate <=> Methylglyoxal. Glycerone phosphate <=> Methylglyoxal + Orthophosphate (R01016, EC 4.2.3.3). Catalysed by methylglyoxal synthase: WS86_12985.
  2-Deoxy-5-keto-D-gluconic acid 6-phosphate <=> 2-Deoxy-5-keto-D-gluconic acid. 2-Deoxy-5-keto-D-gluconic acid + ATP <=> 2-Deoxy-5-keto-D-gluconic acid 6-phosphate + ADP (R05661, EC 2.7.1.92). Catalysed by 5-dehydro-2-deoxygluconokinase: WS86_10940.
  D-Ribulose 5-phosphate <=> D-Ribulose. ATP + D-Ribulose <=> ADP + D-Ribulose 5-phosphate (R01526, EC 2.7.1.16). Catalysed by ribulokinase: WS86_09825.
  GTP <=> Guanosine 3'-diphosphate 5'-triphosphate. ATP + GTP <=> AMP + Guanosine 3'-diphosphate 5'-triphosphate (R00429, EC 2.7.6.5). Catalysed by GTP pyrophosphokinase: WS86_10725; GTP diphosphokinase / guanosine-3',5'-bis(diphosphate) 3'-diphosphatase: WS86_05500; GTP pyrophosphokinase: WS86_13450.
  Guanosine 3'-diphosphate 5'-triphosphate <=> Guanosine 3',5'-bis(diphosphate). Guanosine 3'-diphosphate 5'-triphosphate + H2O <=> Guanosine 3',5'-bis(diphosphate) + Orthophosphate (R03409, EC 3.6.1.11, 3.6.1.40). Catalysed by exopolyphosphatase / guanosine-5'-triphosphate,3'-diphosphate pyrophosphatase: WS86_11845.
  Guanosine 3',5'-bis(diphosphate) <=> GDP. Guanosine 3',5'-bis(diphosphate) + H2O <=> GDP + Diphosphate (R00336, EC 3.1.7.2). Catalysed by GTP diphosphokinase / guanosine-3',5'-bis(diphosphate) 3'-diphosphatase: WS86_05500.
  GDP <=> GTP. GTP + Pyruvate <=> GDP + Phosphoenolpyruvate (R00430, EC 2.7.1.40). Catalysed by pyruvate kinase: WS86_14990, WS86_15465, WS86_29985.
  GTP <=> 3',5'-Cyclic GMP. GTP <=> 3',5'-Cyclic GMP + Diphosphate (R00434, EC 4.6.1.1). Catalysed by adenylate cyclase: WS86_15490.
  Guanine <=> GMP. GMP + Diphosphate <=> Guanine + 5-Phospho-alpha-D-ribose 1-diphosphate (R01229, EC 2.4.2.8). Catalysed by hypoxanthine phosphoribosyltransferase: WS86_03245.
  Xanthine <=> Xanthosine 5'-phosphate. Xanthosine 5'-phosphate + Diphosphate <=> Xanthine + 5-Phospho-alpha-D-ribose 1-diphosphate (R02142, EC 2.4.2.8). Catalysed by hypoxanthine phosphoribosyltransferase: WS86_03245.
  Xanthosine 5'-phosphate <=> Xanthosine. Xanthosine 5'-phosphate + H2O <=> Xanthosine + Orthophosphate (R02719, EC 3.1.3.5). Catalysed by 5'/3'-nucleotidase: WS86_08685.
  dGTP <=> dGMP. dGTP + H2O <=> dGMP + Diphosphate (R01855, EC 3.6.1.-). Catalysed by XTP/dITP diphosphohydrolase: WS86_05475.
